Lactobacillus pentosus DSM 20314 (Tjmoutinho/Lactobacillus): Phenylalanine, tyrosine and tryptophan biosynthesis
Organism: Lactiplantibacillus pentosus DSM 20314
16 reactions and 14 genes.
The model file names no subsystems; reactions are grouped by the subsystem or pathway that their identifiers have in BiGG, VMH, KEGG or MetaCyc, so a group may be only a fragment of its pathway.

- ATP + Shikimate <=> ADP + H+ + 3-phosphoshikimate in the cytosol. ATP:shikimate 3-phosphotransferase (EC 2.7.1.71), encoded by 1423791_._3_._peg_._1511.
- Phosphoenolpyruvate + 3-phosphoshikimate => Phosphate + 5-O--1-Carboxyvinyl-3-phosphoshikimate in the cytosol. Phosphoenolpyruvate:3-phosphoshikimate 5-O-(1-carboxyvinyl)-transferase (EC 2.5.1.19), no gene assigned.
- 5-O--1-Carboxyvinyl-3-phosphoshikimate => Phosphate + Chorismate in the cytosol. 5-O-(1-Carboxyvinyl)-3-phosphoshikimate phosphate-lyase (chorismate-forming) (EC 4.2.3.5), encoded by 1423791_._3_._peg_._1515.
- L-Glutamine + Chorismate => Pyruvate + L-Glutamate + H+ + Anthranilate in the cytosol. Chorismate pyruvate-lyase (amino-accepting) (EC 4.1.3.27), encoded by 1423791_._3_._peg_._2454.
- Anthranilate + PRPP => PPi + H+ + N-5-phosphoribosyl-anthranilate in the cytosol. N-(5-Phospho-D-ribosyl)anthranilate:pyrophosphate phosphoribosyl-transferase (EC 2.4.2.18), encoded by 1423791_._3_._peg_._2456.
- N-5-phosphoribosyl-anthranilate <=> 1-(2-carboxyphenylamino)-1-deoxyribulose 5-phosphate in the cytosol. N-(5-Phospho-beta-D-ribosyl)anthranilate ketol-isomerase (EC 5.3.1.24), encoded by 1423791_._3_._peg_._2458.
- H+ + 1-(2-carboxyphenylamino)-1-deoxyribulose 5-phosphate => H2O + CO2 + Indoleglycerol phosphate in the cytosol. 1-(2-Carboxyphenylamino)-1-deoxy-D-ribulose-5-phosphate carboxy-lyase(cyclizing) (EC 4.1.1.48), encoded by 1423791_._3_._peg_._2457.
- Indoleglycerol phosphate <=> Glyceraldehyde3-phosphate + indol in the cytosol. (1S,2R)-1-C-(indol-3-yl)glycerol 3-phosphate D-glyceraldehyde-3-phosphate-lyase (EC 4.1.2.8, 4.2.1.20), encoded by 1423791_._3_._peg_._2459 and 1423791_._3_._peg_._2460.
- L-Serine + indol => H2O + L-Tryptophan in the cytosol. L-serine hydro-lyase (adding indole; L-tryptophan-forming) (EC 4.2.1.122, 4.2.1.20), encoded by 1423791_._3_._peg_._2459 and 1423791_._3_._peg_._2460.
- NH3 + Chorismate => H2O + Pyruvate + H+ + Anthranilate in the cytosol. chorismate pyruvate-lyase (amino-accepting; anthranilate-forming) (EC 4.1.3.27), encoded by 1423791_._3_._peg_._2454.
- NAD + Prephenate => NADH + CO2 + p-hydroxyphenylpyruvate in the cytosol. Prephenate:NAD+ oxidoreductase(decarboxylating) (EC 1.3.1.12), encoded by 1423791_._3_._peg_._1512.
- NADP + Prephenate => NADPH + CO2 + p-hydroxyphenylpyruvate in the cytosol. Prephenate:NADP+ oxidoreductase(decarboxylating) (EC 1.3.1.13), encoded by 1423791_._3_._peg_._1512.
- NADP + Shikimate <=> NADPH + H+ + 3-Dehydroshikimate in the cytosol. Shikimate:NADP+ 3-oxidoreductase (EC 1.1.1.25, 1.1.1.282), encoded by 1423791_._3_._peg_._127 or 1423791_._3_._peg_._1088.
- H2O + Phosphoenolpyruvate + D-Erythrose4-phosphate => Phosphate + DAHP in the cytosol. Phosphoenolpyruvate:D-erythrose-4-phosphate C-(1-carboxyvinyl)transferase (phosphate hydrolysing, 2-carboxy-2-oxoethyl-forming) (EC 2.5.1.54, 4.1.2.15), encoded by 1423791_._3_._peg_._126.
- DAHP => Phosphate + 5-Dehydroquinate in the cytosol. 2-Dehydro-3-deoxy-D-arabino-heptonate 7-phosphate phosphate-lyase (cyclyzing) (EC 4.2.3.4), encoded by 1423791_._3_._peg_._125.
- 5-Dehydroquinate => H2O + 3-Dehydroshikimate in the cytosol. 3-Dehydroquinate hydro-lyase (EC 4.2.1.10), encoded by 1423791_._3_._peg_._1090.

Genes: 1423791_._3_._peg_._2459, 1423791_._3_._peg_._2460, 1423791_._3_._peg_._1511, 1423791_._3_._peg_._1512, 1423791_._3_._peg_._125, 1423791_._3_._peg_._2454, 1423791_._3_._peg_._127, 1423791_._3_._peg_._1088, 1423791_._3_._peg_._1515, 1423791_._3_._peg_._2458, 1423791_._3_._peg_._2456, 1423791_._3_._peg_._1090, 1423791_._3_._peg_._126, 1423791_._3_._peg_._2457